AGORA2 Blautia producta DSM 2950, a genome-scale metabolic model of Blautia producta DSM 2950: subsystems with one or two reactions

- 4-nitrophenyl phosphate(2-) + Water → proton + hydrogenphosphate + 4-Hydroxynitrobenzene, p-Nitrophenol in the cytosol. 4-Nitrophenyl phosphate phosphohydrolase (EC 3.1.3.1, 3.1.3.2, 3.1.3.41), encoded by g.29565.CDS.891.
Subsystem: Aminobenzoate degradation

- 4-Aminobutanal + Water + Nicotinamide adenine dinucleotide → 4-Aminobutanoate + 2 proton + Nicotinamide adenine dinucleotide - reduced in the cytosol. Aminobutyraldehyde Dehydrogenase (EC 1.2.1.-, 1.2.1.19, 1.2.1.3), encoded by g.29565.CDS.1960.
- 4-Aminobutanal + Water + Nicotinamide adenine dinucleotide phosphate ⇌ 4-Aminobutanoate + 2 proton + Nicotinamide adenine dinucleotide phosphate - reduced in the cytosol. 4-Aminobutyraldehyde:nad[c]+ oxidoreductase (EC 1.2.1.3), encoded by g.29565.CDS.1960.
Subsystem: Beta-alanine metabolism

- (2-Aminoethyl)phosphonate + Pyruvate → L-alanine + Phosphonoacetaldehyde in the cytosol. 2 aminoethylphosphonate pyruvate transaminase (EC 2.6.1.37), encoded by g.29565.CDS.4670.
Subsystem: Phosphonate and phosphinate metabolism

- L-cysteinylglycine + Water → L-cysteine + Glycine in the cytosol. Alanyl Aminopeptidase (Cys-Gly) (EC 3.4.11.1, 3.4.11.2, 3.4.11.23, 3.4.13.-, 3.4.13.18), encoded by (g.29565.CDS.3968 or g.29565.CDS.4711) or (g.29565.CDS.5415 or g.29565.CDS.3708) or g.29565.CDS.3227.
- L-cysteinylglycine + L-glutamate → Reduced glutathione + Water in the cytosol. Gamma-glutamyltransferase (EC 2.3.2.2), no gene assigned.
Subsystem: Glutathione metabolism

- L-ascorbate-6-phosphate + Water → 3-keto-L-gulonate-6-phosphate + proton in the cytosol. L-ascorbate 6-phosphate lactonase (EC 3.1.1.-), encoded by g.29565.CDS.5637.
Subsystem: Ascorbate and aldarate metabolism

- 2-Carboxy-2,5-dihydro-5-oxofuran-2-acetate + proton → 5-Oxo-4,5-dihydrofuran-2-acetate + Carbon dioxide in the cytosol. 4-carboxymuconolactone decarboxylase (EC 4.1.1.44), encoded by g.29565.CDS.869 or g.29565.CDS.632.
Subsystem: Benzoate degradation

- CoM-S-S-CoB + Dihydromethanophenazine ⇌ Coenzyme B + Coenzyme M + Methanophenazine in the cytosol. Coenzyme B:coenzyme M:methanophenazine oxidoreductase (EC 1.8.98.1), encoded by g.29565.CDS.1500 or g.29565.CDS.1547 or g.29565.CDS.1711.
Subsystem: Methane metabolism

- dTTP + D-Glucose 1-phosphate + proton → dTDP-glucose(2-) + Diphosphate in the cytosol. Glucose-1-Phosphate Thymidylyltransferase (EC 2.7.7.24), encoded by g.29565.CDS.3581.
- dTDP-glucose(2-) → dTDP-4-dehydro-6-deoxy-alpha-D-glucose(2-) + Water in the cytosol. DTDPglucose 4, 6-Dehydratase (EC 4.2.1.46), encoded by g.29565.CDS.2627 or g.29565.CDS.3785.
Subsystem: Nucleotide sugar metabolism

- L-Glutamyl-tRNA(Glu) + proton + Nicotinamide adenine dinucleotide phosphate - reduced → L-Glutamate 1-semialdehyde + Nicotinamide adenine dinucleotide phosphate + tRNA (Glu) in the cytosol. glutamyl-tRNA reductase (EC 1.2.1.70), encoded by g.29565.CDS.3611.
- ATP + L-glutamate + tRNA (Glu) → AMP + L-Glutamyl-tRNA(Glu) + Diphosphate in the cytosol. Glutamyl-tRNA synthetase (EC 6.1.1.17), encoded by g.29565.CDS.4669.
Subsystem: tRNA Charging

- GTP + Water → 7,8-dihydroneopterin 3-triphosphate(4-) + Formate + proton in the cytosol. GTP Cyclohydrolase I (EC 3.5.4.16), encoded by g.29565.CDS.2568.
Subsystem: Tetrahydrobiopterin metabolism

- Carbon dioxide + Water ⇌ proton + Bicarbonate in the cytosol. Carboxylic Acid Dissociation (EC 4.2.1.1), no gene assigned.
Subsystem: Miscellaneous

- Coenzyme A + proton + Hydroxymethylglutaryl-CoA ⇌ Acetoacetyl-CoA + Acetyl-CoA + Water in the cytosol. Hydroxymethylglutaryl CoA synthase (EC 2.3.3.10), encoded by g.29565.CDS.380.
- Isopentenyl diphosphate ⇌ Dimethylallyl diphosphate in the cytosol. Isopentenyl-Diphosphate D-Isomerase (EC 5.3.3.2), encoded by g.29565.CDS.1966.
Subsystem: Squalene and cholesterol synthesis

- Water + Isochorismate → 2,3-Dihydro-2,3-dihydroxybenzoate + Pyruvate in the cytosol. isochorismatase (EC 3.3.2.1), encoded by g.29565.CDS.3530.
- Isochorismate → Pyruvate + Salicylic acid, o-Hydroxybenzoic acid in the cytosol. Isochorismate pyruvate-lyase (salicylate-forming) (EC 4.1.99.-), encoded by g.29565.CDS.2340.
Subsystem: Biosynthesis of siderophore group nonribosomal peptides

- 2-Methylnaphthalene + Fumarate → Naphthyl-2-methyl-succinic acid in the cytosol. Spore photoproduct lyase (EC 4.1.99.-), encoded by g.29565.CDS.2340.
Subsystem: Naphthalene degradation

- Water + Phosphonoacetaldehyde → Acetaldehyde + hydrogenphosphate in the cytosol. phosphonoacetaldehyde hydrolase (EC 3.11.1.1), encoded by g.29565.CDS.4809.
Subsystem: Aminophosphonate metabolism

- Water + Diphosphate → proton + 2 hydrogenphosphate in the cytosol. Inorganic Diphosphatase (EC 3.6.1.1), encoded by g.29565.CDS.4877.
Subsystem: Oxidative phosphorylation

- ATP + Water + Selenide → AMP + hydrogenphosphate + Selenophosphate in the cytosol. Selenophosphate Synthase (EC 2.7.9.3), encoded by g.29565.CDS.5099.
Subsystem: Selenoamino acid metabolism

- Water + Peptide-L-methionine + Oxidized thioredoxin ⇌ Peptide-L-methionine (R)-S-oxide + Reduced thioredoxin in the cytosol. Peptide-methionine thioredoxin-disulfide S-oxidoreductase, encoded by g.29565.CDS.3629.
Subsystem: Others

- proton + Nicotinamide adenine dinucleotide phosphate - reduced + Oxidized thioredoxin ⇌ Nicotinamide adenine dinucleotide phosphate + Reduced thioredoxin in the cytosol. Thioredoxin reductase (EC 1.8.1.9), encoded by g.29565.CDS.2665 or g.29565.CDS.4110 or g.29565.CDS.202 or g.29565.CDS.4307.
Subsystem: Sulfur metabolism